NAD and NADP cofactor biosynthesis global in Sinorhizobium meliloti 1021
Subsystem of Sinorhizobium_meliloti_1021_SEED_model (yw595/SEED), a genome-scale metabolic model of Sinorhizobium meliloti 1021. It holds 9 reactions and 9 genes.

- H2O + Nicotinamide → NH3 + Niacin in the cytosol. Nicotinamide amidohydrolase (EC 3.5.1.19, 3.5.1.4), encoded by peg.1873.
- PPi + Nicotinate ribonucleotide ⇌ H+ + PRPP + Niacin in the cytosol. Nicotinate D-ribonucleotide:pyrophosphate phosphoribosyltransferase (EC 2.4.2.11), encoded by peg.1874.
- 2 H+ + PRPP + Quinolinate → CO2 + PPi + Nicotinate ribonucleotide in the cytosol. Nicotinate-nucleotide:pyrophosphate phosphoribosyltransferase (EC 2.4.2.19), encoded by peg.2390.
- ATP + Nicotinate ribonucleotide ⇌ PPi + Deamido-NAD in the cytosol. ATP:nicotinamide-nucleotide adenylyltransferase (EC 2.7.7.18), encoded by peg.4456.
- ATP + NH3 + Deamido-NAD → NAD + PPi + AMP in the cytosol. Deamino-NAD+:ammonia ligase (AMP-forming) (EC 6.3.1.5, 6.3.5.1), encoded by (peg.3140) or (peg.5992).
- H2O + ATP + L-Glutamine + Deamido-NAD → NAD + PPi + AMP + L-Glutamate in the cytosol. Deamido-NAD+:L-glutamine amido-ligase (AMP-forming) (EC 6.3.5.1), encoded by peg.3140.
- O2 + L-Aspartate → H2O2 + H+ + Iminoaspartate in the cytosol. L-aspartate oxidase (EC 1.4.3.16), encoded by peg.2389.
- Glycerone-phosphate + Iminoaspartate → 2 H2O + Phosphate + H+ + Quinolinate in the cytosol. quinolinate synthase (EC 2.5.1.72), encoded by peg.2388.
- ATP + NAD ⇌ NADP + ADP in the cytosol. ATP:NAD+ 2'-phosphotransferase (EC 2.7.1.23), encoded by peg.2627.